Skeletal Muscle ['T1(81384)'] (ACabbia/tissueModels-distance): R Group Synthesis
Organism: an organism or community that the file does not name
3 reactions.
The model file names no subsystems; reactions are grouped by the subsystem or pathway that their identifiers have in BiGG, VMH, KEGG or MetaCyc, so a group may be only a fragment of its pathway.

reaction | equation | compartment | EC | gene rule | PMID
ARTPLM3m: R group to palmitate conversion | fatty acyl-CoA ⇌ 4 H+ + palmitoyl-CoA(4-) | mitochondrion | - | - | -
ARTFR12: R group artificial flux (C16:1) | FADH2(2-) [mitochondrion] + 4 H+ [mitochondrion] + (E)-hexadec-2-enoyl-CoA(4-) [cytoplasm] → fatty acyl-CoA [cytoplasm] + FAD [mitochondrion] | several | - | - | -
ARTPLM3: R group to palmitate conversion | fatty acyl-CoA ⇌ 4 H+ + palmitoyl-CoA(4-) | cytoplasm | - | - | -